One subsystem of AGORA 1.03 Acinetobacter haemolyticus NIPH 261, a genome-scale metabolic model of Acinetobacter haemolyticus NIPH 261: 17 reactions and 22 genes.

- ATP + 5-Phospho-alpha-D-ribose 1-diphosphate → Diphosphate + 1-(5-Phosphoribosyl)-ATP in the cytosol. ATP phosphoribosyltransferase (EC 2.4.2.17), encoded by 1217986.3.peg.2431 or 1217986.3.peg.2957 or 1217986.3.peg.562.
- H2O + 1-(5-Phosphoribosyl)-ATP → H+ + Diphosphate + 1-(5-Phosphoribosyl)-AMP in the cytosol. phosphoribosyl-ATP pyrophosphatase (EC 3.6.1.31), encoded by g.31235.CDS.720 and (g.31235.CDS.1914 or g.31235.CDS.720).
- H2O + 1-(5-Phosphoribosyl)-AMP → 1-(5-Phosphoribosyl)-5-[(5-phosphoribosylamino)methylideneamino]imidazole-4-carboxamide in the cytosol. phosphoribosyl-AMP cyclohydrolase (EC 3.5.4.19), encoded by (g.31235.CDS.720 or g.31235.CDS.1914) and g.31235.CDS.720.
- 1-(5-Phosphoribosyl)-5-[(5-phosphoribosylamino)methylideneamino]imidazole-4-carboxamide ⇌ 5-[(5-phospho-1-deoxyribulos-1-ylamino)methylideneamino]-1-(5-phosphoribosyl)imidazole-4-carboxamide in the cytosol. 1-(5-phosphoribosyl)-5-[(5-phosphoribosylamino)methylideneamino)imidazole-4-carboxamide isomerase (EC 5.3.1.16), encoded by g.31235.CDS.347.
- L-glutamine + 5-[(5-phospho-1-deoxyribulos-1-ylamino)methylideneamino]-1-(5-phosphoribosyl)imidazole-4-carboxamide → 5-Amino-1-(5-Phospho-D-ribosyl)imidazole-4-carboxamide + D-erythro-1-(Imidazol-4-yl)glycerol 3-phosphate + L-glutamate(1-) + H+ in the cytosol. Imidazole-glycerol-3-phosphate synthase (EC 2.4.2.-, 4.1.3.-, 4.3.2.), encoded by 1217986.3.peg.560.
- D-erythro-1-(Imidazol-4-yl)glycerol 3-phosphate → H2O + 3-(Imidazol-4-yl)-2-oxopropyl phosphate in the cytosol. imidazoleglycerol-phosphate dehydratase (EC 4.2.1.19), encoded by 1217986.3.peg.559.
- 2-Oxoglutarate + L-Histidinol phosphate ⇌ L-glutamate(1-) + 3-(Imidazol-4-yl)-2-oxopropyl phosphate in the cytosol. Histidinol-phosphate aminotransferase (EC 2.6.1.9), encoded by 1217986.3.peg.2953.
- H2O + L-Histidinol phosphate → L-Histidinol + phosphate in the cytosol. histidinol-phosphatase (EC 3.1.3.15), no gene assigned.
- H2O + L-Histidinol + 2 NAD+ → 3 H+ + L-histidine + 2 NADH in the cytosol. histidinol dehydrogenase (EC 1.1.1.23), encoded by 1217986.3.peg.149 or 1217986.3.peg.2954.
- L-histidine → Ammonium + Urocanate in the cytosol. Histidase, encoded by g.31235.CDS.1704.
- H2O + Urocanate → 4-Imidazolone-5-propanoate in the cytosol. Urocanase (EC 4.2.1.49), encoded by g.31235.CDS.1013.
- 4-Imidazolone-5-propanoate + H2O → N-Formimidoyl-L-glutamate + H+ in the cytosol. Imidazolonepropionase (EC 3.5.2, 3.5.2.7), encoded by g.31235.CDS.1436.
- N-Formimidoyl-L-glutamate + H2O + H+ → Formamide + L-glutamate(1-) in the cytosol. formimidoylglutamase (EC 3.5.3.8), encoded by g.31235.CDS.1985 or g.31235.CDS.2735.
- H+ + L-histidine → CO2 + histamium in the cytosol. Histidine Decarboxylase (EC 4.1.1.22, 4.1.1.28), encoded by g.31235.CDS.1417 or g.31235.CDS.111.
- L-Histidinol + NAD+ ⇌ H+ + L-Histidinal + NADH in the cytosol. L-histidinol:NAD+ oxidoreductase, encoded by g.31235.CDS.2552 or g.31235.CDS.2552.
- H2O + L-Histidinal + NAD+ → 2 H+ + L-histidine + NADH in the cytosol. L-histidinal:NAD+ oxidoreductase, encoded by g.31235.CDS.2552 or g.31235.CDS.2552.
- H2O + imidazole-4-acetaldehyde + NAD+ → 2 H+ + imidazol-4-ylacetate + NADH in the cytosol. Imidazole Acetaldeyde Dehydrogenase (EC 1.2.1.3), encoded by g.31235.CDS.2004 or g.31235.CDS.1369 or g.31235.CDS.591.

Genes: 1217986.3.peg.2431, 1217986.3.peg.2957, 1217986.3.peg.562, g.31235.CDS.1985, g.31235.CDS.2735, g.31235.CDS.1704, g.31235.CDS.1417, g.31235.CDS.111, 1217986.3.peg.149, 1217986.3.peg.2954, g.31235.CDS.2552, 1217986.3.peg.2953, 1217986.3.peg.560, 1217986.3.peg.559, g.31235.CDS.2004, g.31235.CDS.1369, g.31235.CDS.591, g.31235.CDS.1436, g.31235.CDS.720, g.31235.CDS.1914, g.31235.CDS.347, g.31235.CDS.1013

Subsystem: Histidine metabolism